One subsystem of 1655.52 (emmamglass/PATHGENN), a genome-scale metabolic model of Actinomyces naeslundii: 18 reactions and 17 genes.
The model file names no subsystems; reactions are grouped by the subsystem or pathway that their identifiers have in BiGG, VMH, KEGG or MetaCyc, so a group may be only a fragment of its pathway.
Gene identifiers with a prefix, such as ane:AN27039_1717, appear to be sequence matches in KEGG and can belong to other species.

1. 4-epimerase, EC 5.1.3.2
   UDP-glucose <=> UDP-galactose  (cytosol)
   Genes: ane:AN27039_1717 or ppw:PputW619_1391 or taz:TREAZ_1406

2. UDPglucose:alpha-D-galactose-1-phosphate uridylyltransferase, EC 2.7.7.12
   D-Galactose 1-phosphate + UDP-glucose <=> UDP-galactose + Glucose-1-phosphate  (cytosol)
   Genes: mls:MSLAZ_2276

3. Galactosylglycerol Galactohydrolase, EC 3.2.1.22
   Galactosylglycerol + H2O <=> Glycerol + Galactose  (cytosol)
   Genes: ane:AN27039_1034

4. Manninotriose Galactohydrolase, EC 3.2.1.22
   Manninotriose + H2O <=> Galactose + Melibiose  (cytosol)
   Genes: ane:AN27039_1034

5. Melibiitol Galactohydrolase, EC 3.2.1.22
   Melibiitol + H2O <=> Sorbitol + Galactose  (cytosol)
   Genes: ane:AN27039_1034

6. Epimelibiose Galactohydrolase, EC 3.2.1.22
   Epimelibiose + H2O <=> D-Mannose + Galactose  (cytosol)
   Genes: ane:AN27039_1034

7. 3-O-Alpha-D-Galactosyl-1D-Myo-Inositol Galactohydrolase, EC 3.2.1.22
   Galactinol + H2O <=> L-Inositol + Galactose  (cytosol)
   Genes: ane:AN27039_1034

8. ATP:D-galactose 1-phosphotransferase, EC 2.7.1.6
   ATP + Galactose <=> ADP + H+ + D-Galactose 1-phosphate  (cytosol)
   Genes: dva:DAD186_04740 or ane:AN27039_0098

9. Melibiose Galactohydrolase, EC 3.2.1.22
   Melibiose + H2O <=> alpha-D-Galactose + ALPHA-D-GLUCOSE  (cytosol)
   Genes: ane:AN27039_1034

10. R06070, EC 3.2.1.-, 3.2.1.22
   Melitose + H2O <=> Sucrose + alpha-D-Galactose  (cytosol)
   Genes: ane:AN27039_1034

11. Sucrose Alpha-Glucohydrolase, EC 3.2.1.10, 3.2.1.20, 3.2.1.26
   Sucrose + H2O <=> D-Fructose + ALPHA-D-GLUCOSE  (cytosol)
   Genes: aos:AXE84_10220 or aos:AXE84_11125 or aos:AXE84_08430 or aos:AXE84_10080 or pbp:STSP1_01651 or ane:AN27039_2097 or ane:AN27039_1967

12. Stachyose Fructohydrolase, EC 3.2.1.26
   H2O + Stachyose <=> D-Fructose + Manninotriose  (cytosol)
   Genes: aos:AXE84_11125 or aos:AXE84_10080

13. Raffinose Fructohydrolase, EC 3.2.1.26
   H2O + Melitose <=> D-Fructose + Melibiose  (cytosol)
   Genes: aos:AXE84_11125 or aos:AXE84_10080

14. R03634, EC 3.2.1.22
   Stachyose + H2O <=> Melitose + alpha-D-Galactose  (cytosol)
   Genes: ane:AN27039_1034

15. ATP:D-tagatose-6-phosphate 1-phosphotransferase, EC 2.7.1.11, 2.7.1.144, 2.7.1.56
   D-Tagatose 6-phosphate + ATP <=> D-Tagatose 1,6-biphosphate + ADP + H+  (cytosol)
   Genes: ane:AN27039_2676 or aos:AXE84_11085 or ane:AN27039_1972

16. CTP:D-Tagatose 6-phosphate 1-phosphotransferase, EC 2.7.1.11
   CTP + D-Tagatose 6-phosphate <=> H+ + CDP + D-Tagatose 1,6-biphosphate  (cytosol)
   Genes: ane:AN27039_1972

17. ITP:D-Tagatose 6-phosphate 1-phosphotransferase, EC 2.7.1.11
   ITP + D-Tagatose 6-phosphate <=> H+ + IDP + D-Tagatose 1,6-biphosphate  (cytosol)
   Genes: ane:AN27039_1972

18. UTP:D-Tagatose 6-phosphate 1-phosphotransferase, EC 2.7.1.11
   UTP + D-Tagatose 6-phosphate <=> UDP + H+ + D-Tagatose 1,6-biphosphate  (cytosol)
   Genes: ane:AN27039_1972

Genes: aos:AXE84_10220, aos:AXE84_11125, aos:AXE84_08430, aos:AXE84_10080, pbp:STSP1_01651, ane:AN27039_2097, ane:AN27039_1967, ane:AN27039_1717, ppw:PputW619_1391, taz:TREAZ_1406, ane:AN27039_1034, mls:MSLAZ_2276, dva:DAD186_04740, ane:AN27039_0098, ane:AN27039_2676, aos:AXE84_11085, ane:AN27039_1972

Subsystem: Galactose metabolism